Stanieria-Cyanosphaera (paromita98/RECONSTRUCTION-OF-GENOME-SCALE-METABOLIC-MODEL): monoacylglycerol metabolism (yeast)
Organism: Stanieria cyanosphaera
4 reactions.

- H2O + Glyceride <=> H+ + Glycerol + Carboxylic acid in the cytosol. 1-acylglycerol acylhydrolase (EC 3.1.1.23), no gene assigned.
- H2O + 2-Glyceride <=> H+ + Glycerol + Carboxylic acid in the cytosol. 2-acylglycerol acylhydrolase (EC 3.1.1.23), no gene assigned.
- 2-Glyceride + Acyl-CoA => H+ + CoA + 1,2-Diacyl-sn-glycerol in the cytosol. Acyl-CoA:2-acylglycerol O-acyltransferase (EC 2.3.1.22), no gene assigned.
- Glyceride + Acyl-CoA => H+ + CoA + 1,2-Diacyl-sn-glycerol in the cytosol. Acyl-CoA:2-acylglycerol O-acyltransferase (EC 2.3.1.22), no gene assigned.